# Cardiolipin Biosynthesis CL(15:0/18:2(9Z,11Z)/a-21:0/a-25:0) (SMP0221981)

Organism: Homo sapiens
Category: Metabolite Pathway / Metabolic

## Summary
Cardiolipin (CL) is an important component of the inner mitochondrial membrane where it constitutes about 20% of the total lipid composition. It is essential for the optimal function of numerous enzymes that are involved in mitochondrial energy metabolism (Wikipedia). Cardiolipin biosynthesis occurs mainly in the mitochondria, but there also exists an alternative synthesis route for CDP-diacylglycerol that takes place in the endoplasmic reticulum. This second route may supplement this pathway. All membrane-localized enzymes are coloured dark green in the image. First, dihydroxyacetone phosphate (or glycerone phosphate) from glycolysis is used by the cytosolic enzyme glycerol-3-phosphate dehydrogenase [NAD(+)] to synthesize sn-glycerol 3-phosphate. Second, the mitochondrial outer membrane enzyme glycerol-3-phosphate acyltransferase esterifies an acyl-group to the sn-1 position of sn-glycerol 3-phosphate to form 1-acyl-sn-glycerol 3-phosphate (lysophosphatidic acid or LPA). Third, the enzyme 1-acyl-sn-glycerol-3-phosphate acyltransferase converts LPA into phosphatidic acid (PA or 1,2-diacyl-sn-glycerol 3-phosphate) by esterifying an acyl-group to the sn-2 position of the glycerol backbone. PA is then transferred to the inner mitochondrial membrane to continue cardiolipin synthesis. Fourth, magnesium-dependent phosphatidate cytidylyltransferase catalyzes the conversion of PA into CDP-diacylglycerol. Fifth, CDP-diacylglycerol--glycerol-3-phosphate 3-phosphatidyltransferase synthesizes phosphatidylglycerophosphate (PGP). Sixth, phosphatidylglycerophosphatase and protein-tyrosine phosphatase dephosphorylates PGP to form phosphatidylglycerol (PG). Last, cardiolipin synthase catalyzes the synthesis of cardiolipin by transferring a phosphatidyl group from a second CDP-diacylglycerol to PG. It requires a divalent metal cation cofactor.

## Reactions among these elements
1. Dihydroxyacetone phosphate + NADH => Glycerol 3-phosphate + NAD; enzyme: Glycerol-3-phosphate dehydrogenase [NAD(+)], cytoplasmic (GPD1)
2. CDP-DG(15:0/15:0) + Glycerol 3-phosphate => PGP(15:0/15:0) + Cytidine monophosphate; enzyme: CDP-diacylglycerol--glycerol-3-phosphate 3-phosphatidyltransferase, mitochondrial

## Proteins
Glycerol-3-phosphate dehydrogenase [NAD(+)], cytoplasmic (GPD1, P21695); 1-Acyl-sn-glycerol-3-phosphate acyltransferase epsilon (AGPAT5, Q9NUQ2); Phosphatidate cytidylyltransferase 2 (CDS2, O95674); CDP-diacylglycerol--glycerol-3-phosphate 3-phosphatidyltransferase, mitochondrial (PGS1, Q32NB8); Phosphatidylglycerophosphatase and protein-tyrosine phosphatase 1 (PTPMT1, Q8WUK0); Cardiolipin synthase (CRLS1, Q9UJA2); Glycerol-3-phosphate acyltransferase

## Genes in the diagram
GPAM

## Metabolites
CDP-DG(15:0/15:0); Coenzyme A; Cytidine monophosphate; Cytidine triphosphate; Dihydroxyacetone phosphate; Glycerol 3-phosphate; Hydrogen Ion; LysoPA(15:0/0:0); NAD; NADH; Oleoyl-CoA; PA(15:0/15:0); PG(16:0/16:0); PGP(15:0/15:0); Phosphate; Pyrophosphate; Tetradecanoyl-CoA ; Water

## References
PMID 16678169, PMID 21173190, PMID 22409430, PMID 18238778, PMID 16460752, PMID 24549054, PMID 7772607, PMID 14702039, PMID 17974005